Cyanoamino acid metabolism - Helicobacter pylori 2018
KEGG pathway hpw00460
Organism: Helicobacter pylori 2018 (Prokaryotes > Bacteria > Campylobacterota > Helicobacter)
Projected from a reference pathway through KEGG orthologs, so not all of it need apply to this organism.
Class: Metabolism > Metabolism of other amino acids

Reactions
* Formamide => Ammonia. Formamide + H2O <=> Formate + Ammonia (R00524, EC 3.5.1.49). Catalysed by formamidase: amiF (hp2018_1199).
* 3-Cyano-L-alanine => gamma-Glutamyl-beta-cyanoalanine. 3-Cyano-L-alanine + L-Glutamate <=> gamma-Glutamyl-beta-cyanoalanine + H2O (R03970, EC 2.3.2.2). Catalysed by gamma-glutamyltranspeptidase / glutathione hydrolase: hp2018_1075.
* 3-Aminopropiononitrile => gamma-Glutamyl-beta-aminopropiononitrile. 3-Aminopropiononitrile + L-Glutamate <=> gamma-Glutamyl-beta-aminopropiononitrile + H2O (R03971, EC 2.3.2.2). Catalysed by gamma-glutamyltranspeptidase / glutathione hydrolase: hp2018_1075.
* Glycine <=> L-Serine. 5,10-Methylenetetrahydrofolate + Glycine + H2O <=> Tetrahydrofolate + L-Serine (R00945, EC 2.1.2.1). Catalysed by glycine hydroxymethyltransferase: glyA (hp2018_0192).
